Pentose phosphate pathway in Haemophilus influenzae 2019
Subsystem of 1232659.5 (emmamglass/PATHGENN), a genome-scale metabolic model of Haemophilus influenzae 2019. It holds 16 reactions and 20 genes.
The model file names no subsystems; reactions are grouped by the subsystem or pathway that their identifiers have in BiGG, VMH, KEGG or MetaCyc, so a group may be only a fragment of its pathway.
Identifiers like mbj:KQ51_01759 are KEGG genes, often of other species, which seem to stand in for this genome's matching genes.

1. Ribokinase, EC 2.7.1.15
   D-Ribose + ATP <-> ADP + ribose-5-phosphate + H+  (cytosol)
   Genes: mbj:KQ51_01759 or hik:HifGL_000344 or eclo:ENC_28190 or pvg:CRN77_11395

2. 5-phosphoribose pyrophosphorylase, EC 2.7.6.1
   ATP + ribose-5-phosphate <-> AMP + H+ + PRPP  (cytosol)
   Genes: hit:NTHI1433

3. 5-phosphoribose isomerase, EC 5.3.1.6
   ribose-5-phosphate <-> D-Ribulose5-phosphate  (cytosol)
   Genes: hie:R2846_0115 or pcay:FRD00_24375

4. Phosphogluconate Dehydrogenase (Decarboxylating), EC 1.1.1.351, 1.1.1.44
   6-Phospho-D-gluconate + NADP <-> D-Ribulose5-phosphate + NADPH + CO2  (cytosol)
   Genes: mkr:MKOR_00050 or hik:HifGL_000197

5. Erythrose-4-Phosphate Epimerase, EC 5.1.3.1
   D-Ribulose5-phosphate <-> D-Xylulose5-phosphate  (cytosol)
   Genes: hia:H733_0450

6. Transketolase, EC 2.2.1.1
   D-Xylulose5-phosphate + alpha-D-Ribose 5-phosphate <-> Glyceraldehyde3-phosphate + Sedoheptulose7-phosphate  (cytosol)
   Genes: hit:NTHI1189

7. 2-Deoxy-D-Ribose-5-Phosphate Acetaldehyde-Lyase (D-Glyceraldehyde-3-Phosphate-Forming), EC 4.1.2.4
   deoxyribose-5-phosphate <-> Acetaldehyde + Glyceraldehyde3-phosphate  (cytosol)
   Genes: hia:H733_1339 or tid:Thein_0176

8. Transaldolase, EC 2.2.1.2
   Glyceraldehyde3-phosphate + Sedoheptulose7-phosphate <-> D-fructose-6-phosphate + D-Erythrose4-phosphate  (cytosol)
   Genes: hit:NTHI1293

9. D-Fructose 6-phosphate:D-glyceraldehyde-3-phosphate glycolaldehyde transferase, EC 2.2.1.1
   D-Xylulose5-phosphate + D-Erythrose4-phosphate <-> Glyceraldehyde3-phosphate + 6-O-phosphonato-beta-D-fructofuranose  (cytosol)
   Genes: hit:NTHI1189

10. 2-Dehydro-3-Deoxy-D-Gluconate-6-Phosphate D-Glyceraldehyde-3-Phosphate-Lyase, EC 4.1.2.-, 4.1.2.14
   2-Keto-3-deoxy-6-phosphogluconate <-> Pyruvate + Glyceraldehyde3-phosphate  (cytosol)
   Genes: hip:CGSHiEE_03065

11. Deoxyribokinase, EC 2.7.1.15
   deoxyribose-5-phosphate + ADP + H+ <-> Thyminose + ATP  (cytosol)
   Genes: mbj:KQ51_01759 or hik:HifGL_000344 or eclo:ENC_28190 or pvg:CRN77_11395

12. ATP:(R)-glycerate 2-phosphotransferase, EC 2.7.1.-, 2.7.1.165, 2.7.1.31
   Glycerate + ATP <-> 2-Phospho-D-glycerate + ADP + H+  (cytosol)
   Genes: tni:TVNIR_3182

13. Phosphoglucomutase, EC 5.4.2.2, 5.4.2.7
   Ribose 1-phosphate <-> alpha-D-Ribose 5-phosphate  (cytosol)
   Genes: salx:SALLE_v1c03860

14. ATP:2-dehydro-3-deoxy-D-gluconate 6-phosphotransferase, EC 2.7.1.45
   ATP + 2-keto-3-deoxygluconate <-> 2-Dehydro-3-deoxy-D-galactonate 6-phosphate + ADP + H+  (cytosol)
   Genes: hiz:R2866_0655

15. 6-phosphoglucose dehydrogenase, EC 1.1.1.49
   NADP + beta-D-Glucose 6-phosphate <-> NADPH + H+ + 6-phospho-D-glucono-1-5-lactone  (cytosol)
   Genes: hik:HifGL_000200

16. 6-Phosphogluconolactonase, EC 3.1.1.31
   6-phospho-D-glucono-1-5-lactone + H2O <-> H+ + 6-Phospho-D-gluconate  (cytosol)
   Genes: hip:CGSHiEE_00195

Genes: mbj:KQ51_01759, hik:HifGL_000344, eclo:ENC_28190, pvg:CRN77_11395, tni:TVNIR_3182, mkr:MKOR_00050, hik:HifGL_000197, hia:H733_1339, tid:Thein_0176, hia:H733_0450, salx:SALLE_v1c03860, hip:CGSHiEE_00195, hit:NTHI1433, hie:R2846_0115, pcay:FRD00_24375, hiz:R2866_0655, hit:NTHI1293, hip:CGSHiEE_03065, hik:HifGL_000200, hit:NTHI1189